A KEGG organism pathway
Organism: Capnocytophaga sp. oral taxon 323 (Prokaryotes > Bacteria > Bacteroidota > Capnocytophaga)
Derived from the reference map by orthology, which does not show that the pathway is active here.

## Genes
AM608_01760: peptidylprolyl isomerase [K03767; EC 5.2.1.8]
AM608_10840: peptidylprolyl isomerase [K03767; EC 5.2.1.8]

This pathway is Viral life cycle - HIV-1 - Capnocytophaga sp. oral taxon 323.
KEGG pathway col03250
Class: Genetic Information Processing > Information processing in viruses
